Lysine biosynthesis in Lachnoanaerobaculum saburreum 2 (metagenomic species pangenome msp_1788)
Subsystem of Gut microbiome atlas model msp_1788, a genome-scale metabolic model of Lachnoanaerobaculum saburreum 2 (metagenomic species pangenome msp_1788). It holds 13 reactions.
The model file names no subsystems; reactions are grouped by the subsystem or pathway that their identifiers have in BiGG, VMH, KEGG or MetaCyc, so a group may be only a fragment of its pathway.

1. L-2-Aminoadipate:2-oxoglutarate aminotransferase (rxn01423), EC 2.6.1.39
   2-Oxoglutarate + L-2-Aminoadipate <-> L-Glutamate + 2-Oxoadipate  (cytosol)

2. Acetyl-L,L-diaminopimelate aminotransferase (rxn03086), EC 2.6.1.-
   2-Oxoglutarate + N-acetyl-LL-2,6-diaminopimelate <-> L-Glutamate + L-2-Acetamido-6-oxopimelate  (cytosol)

3. N-Succinyl-L-2,6-diaminoheptanedioate:2-ocoglytarate (rxn03087), EC 2.6.1.17
   2-Oxoglutarate + N-Succinyl-L-2,6-diaminopimelate <-> L-Glutamate + N-Succinyl-L-2-amino-6-oxopimelate  (cytosol)

4. Acetyl-CoA:L-2,3,4,5-tetrahydrodipicolinate N2-acetyltransferase (rxn03030), EC 2.3.1.89
   H2O + Acetyl-CoA + tetrahydrodipicolinate <-> CoA + L-2-Acetamido-6-oxopimelate  (cytosol)

5. N6-Acetyl-LL-2,6-diaminoheptanedioate amidohydrolase (rxn01972), EC 3.5.1.47
   H2O + N-acetyl-LL-2,6-diaminopimelate -> Acetate + LL-2,6-Diaminopimelate  (cytosol)

6. N-Succinyl-LL-2,6-diaminoheptanedioate amidohydrolase (rxn01973), EC 3.5.1.18
   H2O + N-Succinyl-L-2,6-diaminopimelate <-> Succinate + LL-2,6-Diaminopimelate  (cytosol)

7. LL-2,6-Diaminoheptanedioate 2-epimerase (rxn01974), EC 5.1.1.7
   LL-2,6-Diaminopimelate <-> meso-2,6-Diaminopimelate  (cytosol)

8. meso-2,6-Diaminoheptanedioate carboxy-lyase (rxn00313), EC 4.1.1.20
   H+ + meso-2,6-Diaminopimelate -> CO2 + L-Lysine  (cytosol)

9. UDP-N-acetylmuramoyl-L-alanyl-D-glutamate:meso-2,6- (rxn02011), EC 6.3.2.13
   ATP + meso-2,6-Diaminopimelate + UDP-N-acetylmuramoyl-L-alanyl-D-glutamate -> ADP + Phosphate + H+ + UDP-N-acetylmuramoyl-L-alanyl-D-gamma-glutamyl-meso-2-6-diaminopimelate  (cytosol)

10. UDP-N-acetylmuramoyl-L-alanyl-D-glutamyl-meso-2,6- (rxn03164), EC 6.3.2.10, 6.3.2.15
   ATP + Ala-Ala + UDP-N-acetylmuramoyl-L-alanyl-D-gamma-glutamyl-meso-2-6-diaminopimelate -> ADP + Phosphate + H+ + UDP-N-acetylmuramoyl-L-alanyl-D-glutamyl-6-carboxy-L-lysyl-D-alanyl- D-alanine  (cytosol)

11. LL-2,6-diaminoheptanedioate:2-oxoglutarate aminotransferase (rxn07441), EC 2.6.1.83
   2-Oxoglutarate + LL-2,6-Diaminopimelate -> H2O + L-Glutamate + H+ + tetrahydrodipicolinate  (cytosol)

12. 2,3,4,5-Tetrahydrodipicolinate:NAD+ oxidoreductase (rxn02928), EC 1.3.1.26
   NAD + tetrahydrodipicolinate <-> NADH + H+ + Dihydrodipicolinate  (cytosol)

13. 2,3,4,5-Tetrahydrodipicolinate:NADP+ oxidoreductase (rxn02929), EC 1.3.1.26
   NADP + tetrahydrodipicolinate <-> NADPH + H+ + Dihydrodipicolinate  (cytosol)